One subsystem of SRR9221964.asm1 (Gibbons-Lab/2021_microbiome_course_data), a genome-scale metabolic model of an organism or community that the file does not name: 3 reactions and 2 genes.
The model file names no subsystems; reactions are grouped by the subsystem or pathway that their identifiers have in BiGG, VMH, KEGG or MetaCyc, so a group may be only a fragment of its pathway.

reaction | equation | compartment | EC | gene rule | PMID
L-aspartate oxidase | L-Aspartate + Nicotinamide adenine dinucleotide -> 2 H+ + Iminoaspartate + Nicotinamide adenine dinucleotide - reduced | cytosol | 1.4.1.21 | k141_1142_2 | -
L-aspartate oxidase | L-Aspartate + Nicotinamide adenine dinucleotide phosphate -> 2 H+ + Iminoaspartate + Nicotinamide adenine dinucleotide phosphate - reduced | cytosol | 1.4.1.21 | k141_1142_2 | -
NAPRTase (rev) | H+ + Nicotinate + 5-Phospho-alpha-D-ribose 1-diphosphate <-> Nicotinate D-ribonucleotide + Diphosphate | cytosol | 2.4.2.11 | k141_1307_68 | -

Genes: k141_1142_2, k141_1307_68

Subsystem: Nicotinate and nicotinamide metabolism